KBase model GCF_000017145.1, a genome-scale metabolic model of Sinorhizobium medicae WSM419: subsystems with one or two reactions
The model file names no subsystems; reactions are grouped by the subsystem or pathway that their identifiers have in BiGG, VMH, KEGG or MetaCyc, so a group may be only a fragment of its pathway.

Biosynthesis of siderophore group nonribosomal peptides
1. Isochorismate pyruvate-hydrolase, EC 3.3.2.1
   H2O + Isochorismate => Pyruvate + 2,3-Dihydroxy-2,3-dihydrobenzoate  (cytosol)
   Genes: Smed_2598 and Smed_5517

Cysteine Metabolism
1. Sulfate adenyltransferase
   H2O + ATP + GTP + Sulfate <=> Phosphate + PPi + GDP + H+ + APS  (cytosol)
   Genes: Smed_4559 and Smed_6192 and Smed_0558 and Smed_0557 and Smed_4560 and Smed_6191 and Smed_6146
2. O3-acetyl-L-serine:thiosulfate 2-amino-2-carboxyethyltransferase (reducing, L-cysteine-forming), EC 2.5.1.47, 2.5.1.49
   H2S2O3 + O-Acetyl-L-serine + trdrd => Acetate + H+ + Sulfite + L-Cysteine + trdox  (cytosol)
   Genes: Smed_3549

glycerol-3-phosphate to cytochrome bo oxidase electron transfer
1. sn-glycerol 3-phosphate:ubiquinone-8 oxidoreductase, EC 1.1.5.3, 1.1.99.5
   Glycerol-3-phosphate + Ubiquinone-8 => Glycerone-phosphate + Ubiquinol-8  (cytosol)
   Genes: Smed_2903 and Smed_2699
2. anaerobic glycerol-3-phosphate dehydrogenase, EC 1.1.5.3, 1.1.99.5
   Glycerol-3-phosphate + 2-Demethylmenaquinone 8 => Glycerone-phosphate + 2-Demethylmenaquinol 8  (cytosol)
   Genes: Smed_2903 and Smed_2699

superpathway of (Kdo)2-lipid A biosynthesis
1. D-arabinose-5-phosphate aldose-ketose-isomerase, EC 5.3.1.13
   D-Arabinose5-phosphate <=> D-Ribulose5-phosphate  (cytosol)
   Genes: Smed_4997 and Smed_0192

(aminomethyl)phosphonate degradation
1. diphosphate phosphohydrolase, EC 3.6.1.1
   H2O + PPi => 2 Phosphate + H+  (cytosol)
   Genes: Smed_2974

Tyrosine metabolism
1. rxn01203, EC 4.1.2.-
   2,4-Dihydroxyhept-2-enedioate => Pyruvate + 4-Oxobutanoate  (cytosol)
   Genes: Smed_3223
2. L-tyrosine carboxy-lyase (tyramine-forming), EC 4.1.1.25, 4.1.1.28
   H+ + L-Tyrosine => CO2 + Tyramine  (cytosol)
   Genes: Smed_4423

Taurine and hypotaurine metabolism
1. ATP:acetate phosphotransferase, EC 2.7.2.1, 2.7.2.15
   ATP + Acetate <=> ADP + Acetylphosphate  (cytosol)
   Genes: Smed_4675
2. acetyl-CoA:phosphate acetyltransferase, EC 2.3.1.8
   Phosphate + Acetyl-CoA <=> CoA + Acetylphosphate  (cytosol)
   Genes: Smed_4869 and Smed_4674

Polycyclic aromatic hydrocarbon degradation
1. 1-hydroxy-2-naphthoate,NADH:oxygen oxidoreductase (2-hydroxylating, decarboxylating), EC 1.14.13.1, 1.14.13.135
   NADH + O2 + 2 H+ + 1-Hydroxy-2-naphthoate => H2O + NAD + CO2 + 1,2-Naphthalenediol  (cytosol)
   Genes: Smed_1110

Transport, Vacuolar
1. H2Ot5
   H2O [cytosol] => H2O [extracellular space]
2. L-lysine transport out via proton antiport reversible
   L-Lysine [cytosol] + H+ [extracellular space] <=> L-Lysine [extracellular space] + H+ [cytosol]
   Genes: Smed_2002 and Smed_4165

Purine and Pyrimidine Biosynthesis
1. dihydroorotic acid (menaquinone-8), EC 1.3.3.1
   S-Dihydroorotate + Menaquinone 8 => Orotate + Menaquinol 8  (cytosol)
   Genes: Smed_0161

Transport, extracellular
1. calcium transport in/out via proton antiporter, EC 2.A.19.-.-
   Ca2+ [cytosol] + H+ [extracellular space] <=> Ca2+ [extracellular space] + H+ [cytosol]
   Genes: Smed_0140 and Smed_6447
2. phosphate transport in/out via three Na+ symporter, EC 2.A.58.-.-
   Phosphate [extracellular space] + 3 Na+ [extracellular space] <=> Phosphate [cytosol] + 3 Na+ [cytosol]
   Genes: Smed_4873 and Smed_1406 and Smed_3965

Methane metabolism
1. D-Fructose-1,6-bisphosphate 1-phosphohydrolase, EC 3.1.3.11
   H2O + D-fructose-1,6-bisphosphate => Phosphate + D-fructose-6-phosphate  (cytosol)
   Genes: Smed_3920
2. D-fructose-1,6-bisphosphate D-glyceraldehyde-3-phosphate-lyase (glycerone-phosphate-forming), EC 4.1.2.13
   D-fructose-1,6-bisphosphate <=> Glycerone-phosphate + Glyceraldehyde3-phosphate  (cytosol)
   Genes: (Smed_3923 and Smed_4683) or Smed_2654

poly(ribitol phosphate) wall teichoic acid biosynthesis I (B. subtilis)
1. UDP-N-acetyl-D-mannosamine:N-acetyl-beta-D-glucosaminyldiphosphoundecaprenol beta-1,4-N-acetylmannosaminyltransferase, EC 2.4.1.187
   UDP-N-acetyl-D-mannosamine + Undecaprenyl diphospho N-acetyl-glucosamine <=> UDP + N-Acetyl-beta-D-mannosaminyl-1,4-N-acetyl-D- glucosaminyldiphosphoundecaprenol  (cytosol)
   Genes: Smed_4793

Cyanoamino acid metabolism
1. (5-Glutamyl)-peptide:amino-acid 5-glutamyltransferase, EC 2.3.2.2
   L-Glutamate + L-3-Cyanoalanine <=> H2O + gamma-Glutamyl-beta-cyanoalanine  (cytosol)
   Genes: Smed_4199

Vitamin B12 metabolism
1. Precorrin 3A + Oxygen <=> Precorrin 3B
   0.5 O2 + H+ + Precorrin 3A <=> Precorrin 3B  (cytosol)
   Genes: Smed_2818

Butirosin and neomycin biosynthesis
1. FMNH2:NAD+ oxidoreductase, EC 1.5.1.-, 1.5.1.29, 1.5.1.39
   NADH + FMN + 2 H+ => NAD + FMNH2  (cytosol)
   Genes: Smed_4212

superpathway of phospholipid biosynthesis I (bacteria)
1. acyl-CoA:sn-glycerol-3-phosphate 1-O-acyltransferase, EC 2.3.1.15
   Glycerol-3-phosphate + strcoa => CoA + 1-octadecanoyl-sn-glycerol 3-phosphate  (cytosol)
   Genes: Smed_0828 and Smed_0934

Peptidoglycan Metabolism
1. Undecaprenyl-diphospho-N-acetylmuramoyl-(N-acetylglucosamine)-, EC 6.3.1.2
   ATP + NH3 + Undecaprenyl-diphospho-N-acetylmuramoyl-(N-acetylglucosamine)-L-alanyl-D-glutamyl-L-lysyl-D-alanyl-D-alanine => ADP + Phosphate + H+ + Undecaprenyl-diphospho-N-acetylmuramoyl-(N-acetylglucosamine)-L-alanyl-D-glutaminyl-L-lysyl-D-alanyl-D-alanine  (cytosol)
   Genes: Smed_3294 and Smed_6005 and Smed_1389

Aminobenzoate degradation
1. Acylamide aminohydrolase, EC 3.5.1.4
   H2O + Benzamide => NH3 + Benzoate  (cytosol)
   Genes: Smed_2405 and Smed_2508
2. 4-Nitrophenyl phosphate phosphohydrolase, EC 3.1.3.1, 3.1.3.2, 3.1.3.41
   H2O + 4-Nitrophenyl phosphate => Phosphate + PNP  (cytosol)
   Genes: Smed_4306 and Smed_0876 and Smed_4363

superoxide radicals degradation
1. Superoxide:superoxide oxidoreductase, EC 1.15.1.1
   2 H+ + 2 O2- => O2 + H2O2  (cytosol)
   Genes: Smed_0587 or Smed_0702

superpathway of chorismate metabolism
1. GTP 7,8-8,9-dihydrolase, EC 3.5.4.16
   H2O + GTP => Formate + H+ + 7,8-Dihydroneopterin 3'-triphosphate  (cytosol)
   Genes: Smed_1049
2. 1,4-dihydroxy-2-naphthoate octaprenyltransferase, EC 2.5.1.74
   1-4-Dihydroxy-2-naphthoate + Farnesylfarnesylgeraniol => CO2 + PPi + 2-Demethylmenaquinol 8  (cytosol)

choline-O-sulfate degradation
1. Choline sulfate sulfohydrolase, EC 3.1.6.6
   H2O + Choline sulfate => Sulfate + H+ + Choline  (cytosol)
   Genes: Smed_0564 and Smed_3146

Citric Acid Cycle
1. fumarate reductase, EC 1.3.99.1
   Fumarate + Menaquinol 8 <=> Succinate + Menaquinone 8  (cytosol)
   Genes: Smed_2957 or (Smed_2958 and Smed_2959) or (Smed_2956 and Smed_2957)
2. fumarate reductase, EC 1.3.99.1
   Fumarate + 2-Demethylmenaquinol 8 <=> Succinate + 2-Demethylmenaquinone 8  (cytosol)
   Genes: Smed_2957 or (Smed_2958 and Smed_2959) or (Smed_2956 and Smed_2957)

Dioxin degradation
1. salicylate,NADH:oxygen oxidoreductase (1-hydroxylating, decarboxylating), EC 1.14.13.1
   NADH + O2 + 2 H+ + SALC => H2O + NAD + CO2 + Catechol  (cytosol)
   Genes: Smed_1110

Oxidoreduction of electron transfer metabolites
1. NADH dehydrogenase (ubiquinone-8 & 3.5 protons), EC 1.6.5.3
   NADH [cytosol] + 4.5 H+ [cytosol] + Ubiquinone-8 [cytosol] <=> NAD [cytosol] + 3.5 H+ [extracellular space] + Ubiquinol-8 [cytosol]
   Genes: Smed_0898 and Smed_0895 and Smed_0900 and Smed_0896 and Smed_0893 and Smed_0903 and Smed_0894 and Smed_3617 and Smed_3620 and Smed_3621 and Smed_3615 and Smed_3618 and Smed_3628 and Smed_0901 and Smed_3629 and Smed_3623 and Smed_0891 and Smed_3625 and Smed_0888 and Smed_0902 and Smed_3630 and Smed_3624 and Smed_3614 and Smed_0890 and Smed_3622 and Smed_3619 and Smed_0889 and Smed_0899 and Smed_0897

rubber biosynthesis
1. Farnesyl diphosphate:Isopentenyl diphosphate farnesyl cistransferase, EC 2.5.1.-
   Isopentenyldiphosphate + Farnesyldiphosphate => PPi + H+ + trans,trans,cis-Geranylgeranyl diphosphate  (cytosol)
   Genes: Smed_1135

Alanine and Aspartate Metabolism
1. D-Amino acid dehydrogenase, EC 1.4.99.1
   H2O + FAD + H+ + D-Alanine <=> NH3 + Pyruvate + FADH2  (cytosol)
   Genes: Smed_0342 and Smed_2093

formaldehyde oxidation II (glutathione-dependent)
1. S-(hydroxymethyl)glutathione:NADP+ oxidoreductase, EC 1.1.1.284
   NADP + S-(Hydroxymethyl)glutathione <=> NADPH + H+ + S-Formylglutathione  (cytosol)
   Genes: Smed_1299

heterolactic fermentation
1. rxn11040, EC 1.1.1.343, 1.1.1.44
   NAD + 6-Phospho-D-gluconate <=> NADH + CO2 + D-Ribulose5-phosphate  (cytosol)
   Genes: Smed_1732

ATP biosynthesis
1. F(1)-ATPase, EC 3.6.3.14, 7.1.2.2
   ADP [cytosol] + Phosphate [cytosol] + 4 H+ [extracellular space] <=> H2O [cytosol] + ATP [cytosol] + 3 H+ [cytosol]
   Genes: Smed_0446 and Smed_2922 and Smed_2923 and Smed_2925 and Smed_2921 and Smed_2924

Biotin metabolism
1. S-Adenosyl-L-methionine:8-amino-7-oxononanoate aminotransferase, EC 2.6.1.62
   S-Adenosyl-L-methionine + 8-Amino-7-oxononanoate <=> 7-8-Diaminononanoate + S-Adenosyl-4-methylthio-2-oxobutanoate  (cytosol)
   Genes: Smed_3738

adenosylcobalamin biosynthesis II (aerobic)
1. S-adenosyl-L-methionine:uroporphyrinogen-III C-methyltransferase, EC 2.1.1.107
   S-Adenosyl-L-methionine + UroporphyrinogenIII <=> S-Adenosyl-homocysteine + H+ + Precorrin 1  (cytosol)
   Genes: Smed_4522 and Smed_1746 and Smed_1099
2. S-adenosyl-L-methionine:precorrin-1 C-methyltransferase, EC 2.1.1.107
   S-Adenosyl-L-methionine + Precorrin 1 <=> S-Adenosyl-homocysteine + Precorrin 2  (cytosol)
   Genes: Smed_4522 and Smed_1746 and Smed_1099

aerobic respiration I (cytochrome c)
1. dihydronicotinamide adenine dinucleotide-coenzyme Q reductase, EC 1.6.5.2, 1.6.5.3, 1.6.5.9
   NADH + H+ + Ubiquinone-8 => NAD + Ubiquinol-8  (cytosol)
   Genes: Smed_1968 and Smed_5824
2. fumarate reductase complex (i.e. FRD, involved in anaerobic respiration, repressed in aerobic respiration), EC 1.3.5.1, 1.3.99.1
   Succinate + Ubiquinone-8 <=> Fumarate + Ubiquinol-8  (cytosol)
   Genes: Smed_2957 or (Smed_2958 and Smed_2959) or (Smed_2956 and Smed_2957)

acetoin degradation
1. acetyl-CoA:acetoin O-acetyltransferase, EC 2.3.1.190
   NAD + CoA + ACTN <=> NADH + Acetyl-CoA + H+ + Acetaldehyde  (cytosol)
   Genes: Smed_3039 and Smed_3038

Synthesis and degradation of ketone bodies
1. (R)-3-Hydroxybutanoate:NAD+ oxidoreductase, EC 1.1.1.30
   NAD + (R)-3-Hydroxybutanoate <=> NADH + H+ + Acetoacetate  (cytosol)
   Genes: Smed_4321 and Smed_4500
2. (S)-3-hydroxy-3-methylglutaryl-CoA acetoacetate-lyase (acetyl-CoA-forming), EC 4.1.3.4
   HMG-CoA <=> Acetyl-CoA + Acetoacetate  (cytosol)
   Genes: Smed_4536

L-methionine salvage from L-homocysteine
1. S-methylmethionine homocysteine transmethylase, EC 2.1.1.10
   Homocysteine + S-Methyl-L-methionine <=> 2 L-Methionine + H+  (cytosol)
   Genes: Smed_6335 and Smed_0597

Phosphonate and phosphinate metabolism
1. (2-Aminoethyl)phosphonate:pyruvate aminotransferase, EC 2.6.1.37
   Pyruvate + Ciliatine <=> L-Alanine + Phosphonoacetaldehyde  (cytosol)
   Genes: Smed_4874

pyruvate to cytochrome bo oxidase electron transfer
1. pyruvic (cytochrome b1) dehydrogenase, EC 1.2.2.2, 1.2.5.1
   H2O + Pyruvate + Ubiquinone-8 => CO2 + Acetate + Ubiquinol-8  (cytosol)
   Genes: Smed_4042

long-chain fatty acid activation
1. acyl-coenzyme A ligase, EC 6.2.1.3
   ATP + CoA + ocdca => PPi + AMP + H+ + strcoa  (cytosol)
   Genes: Smed_0772 and Smed_4336 and Smed_5138 and Smed_0110 and Smed_1438 and Smed_6473
2. acyl-coenzyme A ligase, EC 6.2.1.3
   ATP + CoA + Myristic acid => PPi + AMP + H+ + Myristoyl-CoA  (cytosol)
   Genes: Smed_0772 and Smed_4336 and Smed_0110 and Smed_5138 and Smed_1438 and Smed_6473

Methionine and cysteine metabolism
1. O-Succinyl-L-homoserine succinate-lyase (adding cysteine), EC 2.5.1.48
   Succinate + H+ + Cystathionine <=> L-Cysteine + O-Succinyl-L-homoserine  (cytosol)
   Genes: Smed_2201 and Smed_2419

L-valine degradation I
1. isobutyryl-CoA dehydrogenase, EC 1.3.8.-
   FADH2 + Methacrylyl-CoA => FAD + H+ + Isobutyryl-CoA  (cytosol)
   Genes: Smed_4241

Valine, leucine, and isoleucine metabolism
1. 3-Hydroxy-2-methylpropanoate:NAD+ oxidoreductase, EC 1.1.1.31
   NAD + 3-Hydroxyisobutyrate <=> NADH + H+ + 3-Oxo-2-methylpropanoate  (cytosol)
   Genes: Smed_4243 or (Smed_0144 and Smed_5097 and Smed_2174)

Carbon fixation pathways in prokaryotes
1. Succinate:(acceptor) oxidoreductase, EC 1.3.99.1
   Fumarate + FADH2 => FAD + Succinate + H+  (cytosol)
   Genes: Smed_2959 or Smed_2958 or (Smed_2956 and Smed_2957)

superpathway of cytosolic glycolysis (plants), pyruvate dehydrogenase and TCA cycle
1. 2-Oxoglutarate dehydrogenase complex, EC 1.2.1.M9, 1.2.4.2, 1.8.1.4
   NAD + CoA + 2-Oxoglutarate <=> NADH + CO2 + Succinyl-CoA  (cytosol)
   Genes: Smed_2941 or Smed_2936 or Smed_2940

Channel-type facilitator
1. potassium transport out via proton antiport, EC 2.A.37.-.-
   H+ [extracellular space] + K+ [cytosol] <=> H+ [cytosol] + K+ [extracellular space]
   Genes: (Smed_1374 and Smed_5285) or Smed_1093

Styrene degradation
1. AMID5, EC 3.5.1.4
   H2O + Acrylamide => NH3 + Acrylate  (cytosol)
   Genes: Smed_2405 and Smed_2508

Carbohydrates and related molecules
1. (R,R)-tartrate carboxy-lyase (D-glycerate-forming), EC 4.1.1.73
   H+ + Tartrate => CO2 + Glycerate  (cytosol)
   Genes: Smed_5601

trehalose biosynthesis I
1. UDPglucose:D-glucose-6-phosphate 1-alpha-D-glucosyltransferase, EC 2.4.1.15
   UDP-glucose + D-glucose-6-phosphate <=> UDP + Trehalose 6-phosphate  (cytosol)
   Genes: Smed_5911

Inositol Metabolism
1. rxn03931, EC 3.7.1.-
   H2O + DKDI => H+ + DKH  (cytosol)
   Genes: Smed_3561

Nucleotide Metabolism
1. adenylate kinase (Inorganic triphosphate)
   AMP + Triphosphate <=> ADP + PPi  (cytosol)
   Genes: Smed_1007

superpathway of histidine, purine, and pyrimidine biosynthesis
1. (S)-dihydroorotate:quinone oxidoreductase, EC 1.3.3.1, 1.3.5.2
   S-Dihydroorotate + Ubiquinone-8 => Orotate + Ubiquinol-8  (cytosol)
   Genes: Smed_0161

Transport, Outer Membrane Porin
1. Potassium uptake, EC 1.A.1.-.-
   K+ [extracellular space] <=> K+ [cytosol]
   Genes: Smed_4584 and Smed_1800 and Smed_4436 and Smed_5772 and Smed_0553 and Smed_3001

Respiration
1. Ferredoxin:NADP+ oxidoreductase, EC 1.18.1.2
   NADP + H+ + Reducedferredoxin <=> NADPH + Oxidizedferredoxin  (cytosol)
   Genes: Smed_1103

pyruvate fermentation to ethanol II
1. pyruvate carboxy-lyase (acetaldehyde-forming), EC 4.1.1.1
   Pyruvate + H+ <=> CO2 + Acetaldehyde  (cytosol)
   Genes: Smed_5992 and Smed_6051

Alternate Carbon
1. S-adenosyl-L-methionine:(E)-prop-1-ene-1,2,3-tricarboxylate 2'-O-methyltransferase, EC 2.1.1.144
   S-Adenosyl-L-methionine + trans-Aconitate <=> S-Adenosyl-homocysteine + (E)-3-(Methoxycarbonyl)pent-2-enedioate  (cytosol)
   Genes: Smed_0581

pentose phosphate pathway (oxidative branch) I
1. D-glucose-6-phosphate:NADP+ 1-oxidoreductase, EC 1.1.1.363, 1.1.1.49
   NADP + D-glucose-6-phosphate <=> NADPH + H+ + 6-phospho-D-glucono-1-5-lactone  (cytosol)
   Genes: Smed_0300

Fatty acid activation
1. fatty-acid--CoA ligase (octadecenoate)
   ATP + CoA + octadecenoate => PPi + AMP + Octadecenoyl-CoA  (cytosol)
   Genes: Smed_0772 and Smed_4336 and Smed_0110 and Smed_5138 and Smed_1438 and Smed_6473

L-lysine biosynthesis I
1. L-Aspartate-4-semialdehyde hydro-lyase (adding pyruvate and cyclizing), EC 4.2.1.52
   Pyruvate + L-Aspartate4-semialdehyde => 2 H2O + H+ + Dihydrodipicolinate  (cytosol)

Fatty acid synthesis
1. b-ketoacyl synthetase (n-C18:1)
   15 NADPH + Acetyl-CoA + 22 H+ + 8 Malonyl-CoA => 7 H2O + 15 NADP + 9 CoA + 8 CO2 + octadecenoate  (cytosol)

Teichoic acid biosynthesis
1. trans-hexaprenyltranstransferase, EC 2.5.1.-, 2.5.1.30
   Isopentenyldiphosphate + all-trans-Hexaprenyl diphosphate => PPi + H+ + all-trans-Heptaprenyl diphosphate  (cytosol)

Lipids
1. b-ketoacyl synthetase (n-C14:0)
   12 NADPH + Acetyl-CoA + 17 H+ + 6 Malonyl-CoA => 5 H2O + 12 NADP + 7 CoA + 6 CO2 + Myristic acid  (cytosol)

Threonine and Lysine Metabolism
1. diaminopimelate dehydrogenase
   NADPH + NH3 + 2 H+ + tetrahydrodipicolinate => NADP + meso-2,6-Diaminopimelate  (cytosol)

Lipid A-core biosynthesis (E. coli K-12)
1. heptosyltransferase I (LPS core synthesis), EC 2.4.-.-
   3 H+ + kdo2-lipid a + ADP-L-glycero-D-manno-heptose => ADP + heptosyl-kdo2-lipidA  (cytosol)
2. heptosyltransferase II (LPS core synthesis), EC 2.-.-.-
   ADP-L-glycero-D-manno-heptose + heptosyl-kdo2-lipidA => ADP + heptosyl-heptosyl-kdo2-lipidA  (cytosol)